A KEGG organism pathway
Organism: Chlamydia psittaci 01DC12 (Prokaryotes > Bacteria > Chlamydiota > Chlamydia)
Projected from a reference pathway through KEGG orthologs, so not all of it need apply to this organism.

## Reactions
* Sulfite <=> Hydrogen sulfide. Hydrogen sulfide + 3 NADP+ + 3 H2O <=> Sulfite + 3 NADPH + 3 H+ (R00858, EC 1.8.1.2). Catalysed by sulfite reductase (NADPH) flavoprotein alpha-component: BN356_2011.
* 3'-Phosphoadenylyl sulfate => Adenylyl sulfate. 3'-Phosphoadenylyl sulfate + H2O <=> Adenylyl sulfate + Orthophosphate (R00508, EC 3.1.3.7). Catalysed by 3'(2'), 5'-bisphosphate nucleotidase: BN356_8331.

This pathway is Sulfur metabolism - Chlamydia psittaci 01DC12.
KEGG pathway cpsd00920
Class: Metabolism > Energy metabolism
